# Carbon metabolism - Onion yellows phytoplasma OY-M
KEGG pathway poy01200
Organism: Onion yellows phytoplasma OY-M (Prokaryotes > Bacteria > Mycoplasmatota > Phytoplasma)
Projected from a reference pathway through KEGG orthologs, so not all of it need apply to this organism.
Class: Pathway map

[Glycolysis, core module involving three-carbon compounds (module M00002, complete in this genome)]
1) Glycerone phosphate <=> D-Glyceraldehyde 3-phosphate. D-Glyceraldehyde 3-phosphate <=> Glycerone phosphate (R01015, EC 5.3.1.1). Catalysed by triosephosphate isomerase (TIM): tpiA (PAM_170).
2) D-Glyceraldehyde 3-phosphate <=> 3-Phospho-D-glyceroyl phosphate. D-Glyceraldehyde 3-phosphate + Orthophosphate + NAD+ <=> 3-Phospho-D-glyceroyl phosphate + NADH + H+ (R01061, EC 1.2.1.12). Catalysed by glyceraldehyde 3-phosphate dehydrogenase (phosphorylating): gapA (PAM_175).
3) 3-Phospho-D-glyceroyl phosphate <=> 3-Phospho-D-glycerate. ATP + 3-Phospho-D-glycerate <=> ADP + 3-Phospho-D-glyceroyl phosphate (R01512, EC 2.7.2.3). Catalysed by phosphoglycerate kinase: pgk (PAM_174).
4) 3-Phospho-D-glycerate <=> 2-Phospho-D-glycerate. 2-Phospho-D-glycerate <=> 3-Phospho-D-glycerate (R01518, EC 5.4.2.12). Catalysed by 2,3-bisphosphoglycerate-independent phosphoglycerate mutase: gpmI (PAM_285).
5) 2-Phospho-D-glycerate <=> Phosphoenolpyruvate. 2-Phospho-D-glycerate <=> Phosphoenolpyruvate + H2O (R00658, EC 4.2.1.11). Catalysed by enolase 1/2/3: eno (PAM_284).
6) Phosphoenolpyruvate => Pyruvate. ATP + Pyruvate <=> ADP + Phosphoenolpyruvate (R00200, EC 2.7.1.40). Catalysed by pyruvate kinase: pykF (PAM_287).

[Phosphate acetyltransferase-acetate kinase pathway, acetyl-CoA => acetate (module M00579, complete in this genome)]
1) Acetyl-CoA <=> Acetyl phosphate. Acetyl-CoA + Orthophosphate <=> CoA + Acetyl phosphate (R00230, EC 2.3.1.8). Catalysed by putative phosphotransacetylase: PAM_729.
2) Acetyl phosphate <=> Acetate. ATP + Acetate <=> ADP + Acetyl phosphate (R00315, EC 2.7.2.1). Catalysed by acetate kinase: ackA (PAM_159).

[Glycolysis (Embden-Meyerhof pathway), glucose => pyruvate (module M00001, partly present)]
1) alpha-D-Glucose => alpha-D-Glucose 6-phosphate. Reaction R01786 or R02189 or R09085. No gene is listed for this step.
2) alpha-D-Glucose 6-phosphate <=> D-Fructose 6-phosphate (R13199, EC 5.3.1.9). Catalysed by glucose-6-phosphate isomerase: pgi (PAM_283).
3) D-Fructose 6-phosphate => D-Fructose 1,6-bisphosphate. ATP + D-Fructose 6-phosphate <=> ADP + D-Fructose 1,6-bisphosphate (R00756, EC 2.7.1.11). Catalysed by 6-phosphofructokinase 1: pfkA (PAM_281).
4) D-Fructose 1,6-bisphosphate <=> Glycerone phosphate + D-Glyceraldehyde 3-phosphate (R01068, EC 4.1.2.13). Catalysed by fructose-bisphosphate aldolase, class II: fba (PAM_172).
5) Glycerone phosphate <=> D-Glyceraldehyde 3-phosphate. Reaction R01015 (tpiA), as in step 1 of module M00002.
6) D-Glyceraldehyde 3-phosphate <=> 3-Phospho-D-glyceroyl phosphate. Reaction R01061 (gapA), as in step 2 of module M00002.
7) 3-Phospho-D-glyceroyl phosphate <=> 3-Phospho-D-glycerate. Reaction R01512 (pgk), as in step 3 of module M00002.
8) 3-Phospho-D-glycerate <=> 2-Phospho-D-glycerate. Reaction R01518 (gpmI), as in step 4 of module M00002.
9) 2-Phospho-D-glycerate <=> Phosphoenolpyruvate. Reaction R00658 (eno), as in step 5 of module M00002.
10) Phosphoenolpyruvate => Pyruvate. Reaction R00200 (pykF), as in step 6 of module M00002.

[Further reactions]
  D-Erythrose 4-phosphate + Glycerone phosphate => Sedoheptulose 1,7-bisphosphate. Sedoheptulose 1,7-bisphosphate <=> Glycerone phosphate + D-Erythrose 4-phosphate (R01829, EC 4.1.2.13). Catalysed by fructose-bisphosphate aldolase, class II: fba.
  Glycine => L-Serine. 5,10-Methylenetetrahydrofolate + Glycine + H2O <=> Tetrahydrofolate + L-Serine (R00945, EC 2.1.2.1). Catalysed by glycine hydroxymethyltransferase: glyA (PAM_181).
  Glycine => Ammonia. Glycine + Tetrahydrofolate + NAD+ <=> 5,10-Methylenetetrahydrofolate + Ammonia + CO2 + NADH + H+ (R01221, EC 1.4.1.27). Catalysed by dihydrolipoyl dehydrogenase: lpd (PAM_603).
  (S)-Malate <=> Pyruvate. (S)-Malate + NAD+ <=> Pyruvate + CO2 + NADH + H+ (R00214, EC 1.1.1.38). Catalysed by malate dehydrogenase (oxaloacetate-decarboxylating): sfcA (PAM_721).
  Dihydrolipoylprotein => Lipoylprotein. Dihydrolipoylprotein + NAD+ <=> Lipoylprotein + NADH + H+ (R03815, EC 1.8.1.4). Catalysed by dihydrolipoyl dehydrogenase: lpd.
  Pyruvate => Acetyl-CoA. Pyruvate + CoA + NAD+ <=> Acetyl-CoA + CO2 + NADH + H+ (R00209, EC 1.2.1.104). Catalysed by pyruvate dehydrogenase E1 component subunit alpha: acoA (PAM_600); pyruvate dehydrogenase E1 component subunit beta: acoB (PAM_601); dihydrolipoyl dehydrogenase: lpd; pyruvate dehydrogenase E2 component (dihydrolipoyllysine-residue acetyltransferase): aceF (PAM_602).
  2-Oxoglutarate => Succinyl-CoA. 2-Oxoglutarate + CoA + NAD+ <=> Succinyl-CoA + CO2 + NADH + H+ (R08549, EC 1.2.1.105). Catalysed by dihydrolipoyl dehydrogenase: lpd.
  alpha-D-Glucose 6-phosphate <=> beta-D-Fructose 6-phosphate (R02740, EC 5.3.1.9). Catalysed by glucose-6-phosphate isomerase: pgi.

[Modules complete in this genome]
  Glycolysis, core module involving three-carbon compounds (M00002)
  Phosphate acetyltransferase-acetate kinase pathway, acetyl-CoA => acetate (M00579)
  Pyruvate oxidation, pyruvate => acetyl-CoA (M00307)
